L-histidine biosynthesis in an organism or community that the file does not name
Subsystem of Mada85 (Talon-Jost/SynCom), a genome-scale metabolic model of an organism or community that the file does not name. It holds 11 reactions and 9 genes.

- ATP + PRPP -> PPi + H+ + Phosphoribosyl-ATP in the cytosol. 1-(5-phospho-D-ribosyl)-ATP:diphosphate phospho-alpha-D-ribosyl-transferase (EC 2.4.2.17), encoded by gnl_DSMZ_unitig_0_quiver_consensus_1817442_1816606.
- H2O + Phosphoribosyl-ATP -> PPi + 2 H+ + Phosphoribosyl-AMP in the cytosol. Phosphoribosyl-ATP pyrophosphohydrolase (EC 3.6.1.31), no gene assigned.
- H2O + Phosphoribosyl-AMP <-> phosphoribosylformiminoaicar-phosphate in the cytosol. 1-(5-phospho-D-ribosyl)-AMP 1,6-hydrolase (EC 3.5.4.19), no gene assigned.
- H+ + phosphoribosylformiminoaicar-phosphate <-> phosphoribulosylformimino-AICAR-phosphate in the cytosol. N-(5'-Phospho-D-ribosylformimino)-5-amino-1- (5''-phospho-D-ribosyl)-4-imidazolecarboxamide ketol-isomerase (EC 5.3.1.16), encoded by gnl_DSMZ_unitig_0_quiver_consensus_1910165_1909458.
- 2 H+ + L-Glutamate + D-erythro-imidazol-glycerol-phosphate + AICAR <-> L-Glutamine + phosphoribulosylformimino-AICAR-phosphate in the cytosol. Imidazole-glycerol-3-phosphate synthase (EC 4.3.2.10), encoded by gnl_DSMZ_unitig_0_quiver_consensus_1815527_1814757 and gnl_DSMZ_unitig_0_quiver_consensus_1910812_1910180.
- H2O + L-histidinol-phosphate -> Phosphate + L-Histidinol in the cytosol. L-Histidinol-phosphate phosphohydrolase (EC 3.1.3.15), encoded by gnl_DSMZ_unitig_0_quiver_consensus_761645_760860.
- H2O + 2 NAD + L-Histidinol -> 3 H+ + 2 NADH + L-Histidine in the cytosol. L-Histidinol:NAD+ oxidoreductase (EC 1.1.1.23), encoded by gnl_DSMZ_unitig_0_quiver_consensus_1914492_1913167.
- NAD + L-Histidinol <-> H+ + NADH + L-Histidinal in the cytosol. L-Histidinol:NAD+ oxidoreductase (EC 1.1.1.23), encoded by gnl_DSMZ_unitig_0_quiver_consensus_1914492_1913167.
- H2O + NAD + L-Histidinal -> 2 H+ + NADH + L-Histidine in the cytosol. L-Histidinal:NAD+ oxidoreductase (EC 1.1.1.23), encoded by gnl_DSMZ_unitig_0_quiver_consensus_1914492_1913167.
- 2-Oxoglutarate + L-histidinol-phosphate <-> L-Glutamate + imidazole acetol-phosphate in the cytosol. 5-Amino-2-oxopentanoate:2-oxoglutarate aminotransferase (EC 2.6.1.9), encoded by gnl_DSMZ_unitig_0_quiver_consensus_1913128_1912061 or gnl_DSMZ_unitig_0_quiver_consensus_2911176_2912222.
- D-erythro-imidazol-glycerol-phosphate -> H2O + imidazole acetol-phosphate in the cytosol. D-erythro-1-(Imidazol-4-yl)glycerol 3-phosphate hydro-lyase (EC 4.2.1.19), encoded by gnl_DSMZ_unitig_0_quiver_consensus_1912022_1911429.

Genes: gnl_DSMZ_unitig_0_quiver_consensus_1817442_1816606, gnl_DSMZ_unitig_0_quiver_consensus_1914492_1913167, gnl_DSMZ_unitig_0_quiver_consensus_761645_760860, gnl_DSMZ_unitig_0_quiver_consensus_1913128_1912061, gnl_DSMZ_unitig_0_quiver_consensus_2911176_2912222, gnl_DSMZ_unitig_0_quiver_consensus_1912022_1911429, gnl_DSMZ_unitig_0_quiver_consensus_1815527_1814757, gnl_DSMZ_unitig_0_quiver_consensus_1910812_1910180, gnl_DSMZ_unitig_0_quiver_consensus_1910165_1909458